Carotenoid biosynthesis - Streptomyces sp. TN58
KEGG pathway sttn00906
Organism: Streptomyces sp. TN58 (Prokaryotes > Bacteria > Actinomycetota > Streptomyces)
Projected from a reference pathway through KEGG orthologs, so not all of it need apply to this organism.
Class: Metabolism > Metabolism of terpenoids and polyketides

## Lycopene biosynthesis, geranylgeranyl-PP => lycopene (module M00097, complete in this genome)
1) Geranylgeranyl diphosphate => Prephytoene diphosphate. 2 Geranylgeranyl diphosphate <=> Diphosphate + Prephytoene diphosphate (R02065, EC 2.5.1.32). Catalysed by 15-cis-phytoene synthase: BSL84_01330, BSL84_28445.
2) Prephytoene diphosphate => 15-cis-Phytoene. Prephytoene diphosphate <=> Diphosphate + 15-cis-Phytoene (R04218, EC 2.5.1.32). Catalysed by 15-cis-phytoene synthase: BSL84_01330, BSL84_28445.
3) 15-cis-Phytoene => 15,9'-dicis-Phytofluene. Reaction R09653. No gene is listed for this step.
4) 15,9'-dicis-Phytofluene => 9,15,9'-tricis-zeta-Carotene. Reaction R09654. No gene is listed for this step.
5) 9,15,9'-tricis-zeta-Carotene => 9,9'-dicis-zeta-Carotene. Reaction R09655. No gene is listed for this step.
6) 9,9'-dicis-zeta-Carotene => 7,9,9'-tricis-Neurosporene. Reaction R09656. No gene is listed for this step.
7) 7,9,9'-tricis-Neurosporene => 7,9,7',9'-tetracis-Lycopene. Reaction R09658. No gene is listed for this step.
8) 7,9,7',9'-tetracis-Lycopene => Lycopene. Reaction R07512. No gene is listed for this step.
9) From the product of step 2: 15-cis-Phytoene => all-trans-Phytofluene. 15-cis-Phytoene + Acceptor <=> all-trans-Phytofluene + Reduced acceptor (R09692, EC 1.3.99.28, 1.3.99.29, 1.3.99.31). Catalysed by phytoene desaturase: BSL84_01325.
10) all-trans-Phytofluene => all-trans-zeta-Carotene. all-trans-Phytofluene + Acceptor <=> all-trans-zeta-Carotene + Reduced acceptor (R04787, EC 1.3.99.28, 1.3.99.29, 1.3.99.31). Catalysed by phytoene desaturase: BSL84_01325.
11) all-trans-zeta-Carotene => all-trans-Neurosporene. all-trans-zeta-Carotene + Reduced acceptor + Oxygen <=> all-trans-Neurosporene + 2 H2O + Acceptor (R04798, EC 1.3.99.26, 1.3.99.28, 1.3.99.31). Catalysed by phytoene desaturase: BSL84_01325.
12) all-trans-Neurosporene => Lycopene. all-trans-Neurosporene + Reduced acceptor + Oxygen <=> Lycopene + Acceptor + 2 H2O (R04800, EC 1.3.99.26, 1.3.99.31). Catalysed by phytoene desaturase: BSL84_01325.

## Zeaxanthin biosynthesis, lycopene => beta-carotene => zeaxanthin (module M01045, partly present)
1) Lycopene <=> gamma-Carotene (R05341, EC 5.5.1.19). Catalysed by lycopene beta-cyclase: BSL84_01315.
2) gamma-Carotene <=> beta-Carotene (R03824, EC 5.5.1.19). Catalysed by lycopene beta-cyclase: BSL84_01315.
3) beta-Carotene => beta-Cryptoxanthin. Reaction R07558. No gene is listed for this step.
4) beta-Cryptoxanthin => Zeaxanthin. Reaction R07559. No gene is listed for this step.

## Further reactions
* delta-Carotene <=> alpha-Carotene (R06962, EC 5.5.1.19). Catalysed by lycopene beta-cyclase: BSL84_01315.
* Prephytoene diphosphate => 15-cis-Phytoene. Prephytoene diphosphate <=> all-trans-Phytoene + Diphosphate (R07270, EC 2.5.1.32). Catalysed by 15-cis-phytoene synthase: BSL84_01330, BSL84_28445.
* all-trans-Neurosporene <=> beta-Zeacarotene (R04801, EC 5.5.1.19). Catalysed by lycopene beta-cyclase: BSL84_01315.
* beta-Zeacarotene <=> 7,8-Dihydro-beta-carotene (R07856, EC 5.5.1.19). Catalysed by lycopene beta-cyclase: BSL84_01315.
* gamma-Carotene => Chlorobactene. gamma-Carotene + 2 Acceptor <=> Chlorobactene + 2 Reduced acceptor (R07541, EC 1.3.99.39). Catalysed by carotenoid phi-ring synthase / carotenoid chi-ring synthase: BSL84_01305.
* beta-Carotene => beta-Isorenieratene. beta-Carotene + 2 Acceptor <=> beta-Isorenieratene + 2 Reduced acceptor (R07857, EC 1.3.99.39). Catalysed by carotenoid phi-ring synthase / carotenoid chi-ring synthase: BSL84_01305.
* beta-Isorenieratene => Isorenieratene. beta-Isorenieratene + 2 Acceptor <=> Isorenieratene + 2 Reduced acceptor (R07858, EC 1.3.99.39). Catalysed by carotenoid phi-ring synthase / carotenoid chi-ring synthase: BSL84_01305.

## Modules complete in this genome
* Lycopene biosynthesis, geranylgeranyl-PP => lycopene (M00097)
